One subsystem of AGORA2 Cutibacterium acnes HL060PA1, a genome-scale metabolic model of Cutibacterium acnes HL060PA1, version 2.01: 18 reactions and 10 genes.

- chorismate → 4-hydroxybenzoate + Pyruvate in the cytosol. Chorismate pyruvate lyase (EC 4.1.3.40), no gene assigned. MetaNetX MNXR1161.
- 4-hydroxybenzoate + all-trans-Octaprenyl diphosphate → 3-Octaprenyl-4-hydroxybenzoate + Diphosphate in the cytosol. Hydroxybenzoate octaprenyltransferase (EC 2.5.1.39), no gene assigned. MetaNetX MNXR55621.
- 3-Octaprenyl-4-hydroxybenzoate + H+ → 2-Octaprenylphenol + CO2 in the cytosol. Octaprenyl-hydroxybenzoate decarboxylase (EC 4.1.1.-), no gene assigned. MetaNetX MNXR3978.
- 2-Octaprenylphenol + 2 ATP + 3 H2O + NAD+ → 2-Octaprenyl-6-hydroxyphenol + 2 ADP + 3 H+ + NADH + 2 phosphate in the cytosol. 2-Octaprenylphenol hydroxylase (anaerobic), no gene assigned. MetaNetX MNXR3981.
- 2-Octaprenyl-6-hydroxyphenol + S-Adenosyl-L-methionine → 2-Octaprenyl-6-methoxyphenol + S-Adenosyl-L-homocysteine + H+ in the cytosol. 2-octaprenyl-6-hydroxyphenol methylase (EC 2.1.1.222, 2.1.1.64), no gene assigned. MetaNetX MNXR3953.
- 2-Octaprenyl-6-methoxyphenol + 2 ATP + 3 H2O + NAD+ → 2-Octaprenyl-6-methoxy-1,4-benzoquinol + 2 ADP + 3 H+ + NADH + 2 phosphate in the cytosol. 2-octaprenyl-6-methoxyphenol hydroxylase (anaerobic) (EC 1.14.13.-), no gene assigned.
- 2-Octaprenyl-6-methoxy-1,4-benzoquinol + S-Adenosyl-L-methionine → 2-Octaprenyl-3-methyl-6-methoxy- 1,4-benzoquinol + S-Adenosyl-L-homocysteine + H+ in the cytosol. 2-Octaprenyl-6-methoxy-benzoquinol methylase (EC 2.1.1.201), no gene assigned. MetaNetX MNXR69584.
- 2-Octaprenyl-3-methyl-6-methoxy- 1,4-benzoquinol + 2 ATP + 3 H2O + NAD+ → 2-Octaprenyl-3-methyl-5-hydroxy-6-methoxy-1,4-benzoquinol + 2 ADP + 3 H+ + NADH + 2 phosphate in the cytosol. 2-Octaprenyl-3-methyl-6-methoxy-1,4-benzoquinol hydroxylase (anaerobic) (EC 1.14.13.-), no gene assigned. MetaNetX MNXR69587.
- 2-Octaprenyl-3-methyl-5-hydroxy-6-methoxy-1,4-benzoquinol + S-Adenosyl-L-methionine → S-Adenosyl-L-homocysteine + H+ + Ubiquinol-8 in the cytosol. 3-Dimethylubiquinonol 3-methyltransferase (EC 2.1.1.64), no gene assigned. MetaNetX MNXR1632.
- chorismate ⇌ Isochorismate in the cytosol. isochorismate synthase (EC 5.4.99.6), encoded by (HMPREF9582_RS02390 or HMPREF9582_RS05070) or (HMPREF9582_RS02390 or HMPREF9582_RS05070 or WP_002532812.1 or WP_002522025.1) or (WP_002532812.1 or WP_002522025.1 or HMPREF9582_RS05070 or HMPREF9582_RS02390). MetaNetX MNXR3070.
- 2-Oxoglutarate + H+ + Isochorismate → 2-Succinyl-5-enolpyruvyl-6-hydroxy-3-cyclohexene-1-carboxylate + CO2 in the cytosol. 2-succinyl-5-enolpyruvyl-6-hydroxy-3-cyclohexene-1-carboxylic-acid synthase (EC 2.2.1.9), encoded by HMPREF9582_RS02395. MetaNetX MNXR57284.
- 2-Succinyl-5-enolpyruvyl-6-hydroxy-3-cyclohexene-1-carboxylate → 2-Succinyl-6-hydroxy-2,4-cyclohexadiene-1-carboxylate + Pyruvate in the cytosol. 2-succinyl-6-hydroxy-2,4-cyclohexadiene-1-carboxylate synthase (EC 4.2.99.20), no gene assigned. MetaNetX MNXR57288.
- 2-Succinyl-6-hydroxy-2,4-cyclohexadiene-1-carboxylate → H2O + o-Succinylbenzoate in the cytosol. O-succinylbenzoate-CoA synthase (EC 4.2.1.-), encoded by WP_002521779.1 or HMPREF9582_RS02400. MetaNetX MNXR4945.
- ATP + CoA + o-Succinylbenzoate → AMP + Diphosphate + O-Succinylbenzoyl-CoA in the cytosol. o-succinylbenzoate-CoA ligase (EC 6.2.1.26), encoded by HMPREF9582_RS02385 or WP_002521775.1. MetaNetX MNXR4944.
- H+ + O-Succinylbenzoyl-CoA → 1,4-Dihydroxy-2-naphthoyl-CoA + H2O in the cytosol. 1,4-dihydroxy-2-naphthoyl-CoA synthase, encoded by HMPREF9582_RS02380.
- O-Succinylbenzoyl-CoA → CoA + 1,4-Dihydroxy-2-naphthoate in the cytosol. naphthoate synthase (EC 4.1.3.36), encoded by HMPREF9582_RS02380. MetaNetX MNXR3857.
- 1,4-Dihydroxy-2-naphthoate + H+ + all-trans-Octaprenyl diphosphate → 2-Demethylmenaquinol 8 + CO2 + Diphosphate in the cytosol. 1,4-dihydroxy-2-naphthoate octaprenyltransferase (EC 2.5.1.74), no gene assigned. MetaNetX MNXR55224.
- 2-Demethylmenaquinol 8 + S-Adenosyl-L-methionine → S-Adenosyl-L-homocysteine + H+ + Menaquinol 8 in the cytosol. S-adenosylmethione:2-demthylmenaquinole methyltransferase (menaquinone 8) (EC 2.1.1.163), no gene assigned. MetaNetX MNXR710.

Subsystem: Ubiquinone and other terpenoid-quinone biosynthesis